83558.19 (emmamglass/PATHGENN): Chloroalkane and chloroalkene degradation
Organism: Chlamydia pneumoniae
3 reactions and 1 gene.
The model file names no subsystems; reactions are grouped by the subsystem or pathway that their identifiers have in BiGG, VMH, KEGG or MetaCyc, so a group may be only a fragment of its pathway.
Gene identifiers with a prefix, such as dia:Dtpsy_1592, appear to be sequence matches in KEGG and can belong to other species.

1. cis-1,3-Dichloropropene chlorohydrolase (rxn03669_c), EC 3.8.1.5
   cis-1,3-Dichloropropene + H2O <=> cis-3-Chloro-2-propene-1-ol + H+ + Cl-  (cytosol)
   Genes: dia:Dtpsy_1592

2. 1,2-Dichloroethane halidohydrolase (rxn03596_c), EC 3.8.1.5
   Dutch liquid + H2O <=> 2-Chloroethanol + H+ + Cl-  (cytosol)
   Genes: dia:Dtpsy_1592

3. trans-1,3-Dichloropropene chlorohydrolase (rxn03668_c), EC 3.8.1.5
   trans-1,3-Dichloropropene + H2O <=> trans-3-Chloro-2-propene-1-ol + H+ + Cl-  (cytosol)
   Genes: dia:Dtpsy_1592